The Consensus Genome-Scale Metabolic Model of Yeast (hongzhonglu/digital_cell_course): Biosynthesis of secondary metabolites (part 4 of 4)
Organism: an organism or community that the file does not name
605 reactions and 293 genes.

476. 1-acyl-sn-glycerol-3-phosphate acyltransferase (1-16:0, 2-18:1), lipid particle, EC 2.3.1.51, 3.1.1.3
   oleoyl-CoA + 1-acyl-sn-glycerol 3-phosphate (16:0) => coenzyme A + phosphatidate (1-16:0, 2-18:1)  (lipid particle)
   Genes: COBRAProtein129 [SLC1] or COBRAProtein569 [TGL4] or COBRAProtein793 [TGL5]
   Evidence: PMID 22345606

477. glycerol-3-phosphate acyltransferase (16:1), lipid particle, EC 2.3.1.15, 2.3.1.42
   glycerol 3-phosphate + palmitoleoyl-CoA(4-) => coenzyme A + 1-acyl-sn-glycerol 3-phosphate (16:1)  (lipid particle)
   Genes: COBRAProtein565 [GPT2]
   Evidence: PMID 22345606

478. 1-acyl-sn-glycerol-3-phosphate acyltransferase (1-16:1, 2-18:1), lipid particle, EC 2.3.1.51, 3.1.1.3
   oleoyl-CoA + 1-acyl-sn-glycerol 3-phosphate (16:1) => coenzyme A + phosphatidate (1-16:1, 2-18:1)  (lipid particle)
   Genes: COBRAProtein129 [SLC1] or COBRAProtein569 [TGL4] or COBRAProtein793 [TGL5]
   Evidence: PMID 22345606

479. glycerol-3-phosphate acyltransferase (18:0), lipid particle, EC 2.3.1.15, 2.3.1.42
   glycerol 3-phosphate + stearoyl-CoA => coenzyme A + 1-acyl-sn-glycerol 3-phosphate (18:0)  (lipid particle)
   Genes: COBRAProtein565 [GPT2]
   Evidence: PMID 22345606

480. 1-acyl-sn-glycerol-3-phosphate acyltransferase (1-18:0, 2-18:1), lipid particle, EC 2.3.1.51, 3.1.1.3
   oleoyl-CoA + 1-acyl-sn-glycerol 3-phosphate (18:0) => coenzyme A + phosphatidate (1-18:0, 2-18:1)  (lipid particle)
   Genes: COBRAProtein129 [SLC1] or COBRAProtein569 [TGL4] or COBRAProtein793 [TGL5]
   Evidence: PMID 22345606

481. glycerol-3-phosphate acyltransferase (18:1), lipid particle, EC 2.3.1.15, 2.3.1.42
   glycerol 3-phosphate + oleoyl-CoA => coenzyme A + 1-acyl-sn-glycerol 3-phosphate (18:1)  (lipid particle)
   Genes: COBRAProtein565 [GPT2]
   Evidence: PMID 22345606

482. 1-acyl-sn-glycerol-3-phosphate acyltransferase (1-18:1, 2-18:1), lipid particle, EC 2.3.1.51, 3.1.1.3
   oleoyl-CoA + 1-acyl-sn-glycerol 3-phosphate (18:1) => coenzyme A + phosphatidate (1-18:1, 2-18:1)  (lipid particle)
   Genes: COBRAProtein129 [SLC1] or COBRAProtein569 [TGL4] or COBRAProtein793 [TGL5]
   Evidence: PMID 22345606

483. dihydroxyacetone phosphate acyltransferase (16:0), lipid particle, EC 2.3.1.15, 2.3.1.42
   dihydroxyacetone phosphate + palmitoyl-CoA => coenzyme A + acylglycerone phosphate (16:0)  (lipid particle)
   Genes: COBRAProtein565 [GPT2]
   Evidence: PMID 22345606

484. dihydroxyacetone phosphate acyltransferase (16:1), lipid particle, EC 2.3.1.15, 2.3.1.42
   dihydroxyacetone phosphate + palmitoleoyl-CoA(4-) => coenzyme A + acylglycerone phosphate (16:1)  (lipid particle)
   Genes: COBRAProtein565 [GPT2]
   Evidence: PMID 22345606

485. dihydroxyacetone phosphate acyltransferase (18:0), lipid particle, EC 2.3.1.15, 2.3.1.42
   dihydroxyacetone phosphate + stearoyl-CoA => coenzyme A + acylglycerone phosphate (18:0)  (lipid particle)
   Genes: COBRAProtein565 [GPT2]
   Evidence: PMID 22345606

486. dihydroxyacetone phosphate acyltransferase (18:1), lipid particle, EC 2.3.1.15, 2.3.1.42
   dihydroxyacetone phosphate + oleoyl-CoA => coenzyme A + acylglycerone phosphate (18:1)  (lipid particle)
   Genes: COBRAProtein565 [GPT2]
   Evidence: PMID 22345606

487. CDP-diacylglycerol synthase (1-16:0, 2-16:1), mitochondrial membrane, EC 2.7.7.41
   phosphatidate (1-16:0, 2-16:1) + CTP + H+ <=> diphosphate + CDP-diacylglycerol (1-16:0, 2-16:1)  (mitochondrial membrane)
   Genes: COBRAProtein43 [CDS1]
   Evidence: PMID 22345606

488. CDP-diacylglycerol synthase (1-16:1, 2-16:1), mitochondrial membrane, EC 2.7.7.41
   CTP + H+ + phosphatidate (1-16:1, 2-16:1) <=> diphosphate + CDP-diacylglycerol (1-16:1, 2-16:1)  (mitochondrial membrane)
   Genes: COBRAProtein43 [CDS1]
   Evidence: PMID 22345606

489. CDP-diacylglycerol synthase (1-18:0, 2-16:1), mitochondrial membrane, EC 2.7.7.41
   CTP + H+ + phosphatidate (1-18:0, 2-16:1) <=> diphosphate + CDP-diacylglycerol (1-18:0, 2-16:1)  (mitochondrial membrane)
   Genes: COBRAProtein43 [CDS1]
   Evidence: PMID 22345606

490. CDP-diacylglycerol synthase (1-18:1, 2-16:1), mitochondrial membrane, EC 2.7.7.41
   CTP + H+ + phosphatidate (1-18:1, 2-16:1) <=> diphosphate + CDP-diacylglycerol (1-18:1, 2-16:1)  (mitochondrial membrane)
   Genes: COBRAProtein43 [CDS1]
   Evidence: PMID 22345606

491. CDP-diacylglycerol synthase (1-16:0, 2-18:1), mitochondrial membrane, EC 2.7.7.41
   CTP + H+ + phosphatidate (1-16:0, 2-18:1) <=> diphosphate + CDP-diacylglycerol (1-16:0, 2-18:1)  (mitochondrial membrane)
   Genes: COBRAProtein43 [CDS1]
   Evidence: PMID 22345606

492. CDP-diacylglycerol synthase (1-16:1, 2-18:1), mitochondrial membrane, EC 2.7.7.41
   CTP + H+ + phosphatidate (1-16:1, 2-18:1) <=> diphosphate + CDP-diacylglycerol (1-16:1, 2-18:1)  (mitochondrial membrane)
   Genes: COBRAProtein43 [CDS1]
   Evidence: PMID 22345606

493. PS decarboxylase (1-16:0, 2-16:1), mitochondrial membrane, EC 4.1.1.65
   H+ + phosphatidyl-L-serine (1-16:0, 2-16:1) => carbon dioxide + phosphatidylethanolamine (1-16:0, 2-16:1)  (mitochondrial membrane)
   Genes: COBRAProtein732 [PSD1]
   Evidence: PMID 22345606

494. PS decarboxylase (1-16:1, 2-16:1), mitochondrial membrane, EC 4.1.1.65
   H+ + phosphatidyl-L-serine (1-16:1, 2-16:1) => carbon dioxide + phosphatidylethanolamine (1-16:1, 2-16:1)  (mitochondrial membrane)
   Genes: COBRAProtein732 [PSD1]
   Evidence: PMID 22345606

495. PS decarboxylase (1-18:0, 2-16:1), mitochondrial membrane, EC 4.1.1.65
   H+ + phosphatidyl-L-serine (1-18:0, 2-16:1) => carbon dioxide + phosphatidylethanolamine (1-18:0, 2-16:1)  (mitochondrial membrane)
   Genes: COBRAProtein732 [PSD1]
   Evidence: PMID 22345606

496. PS decarboxylase (1-18:1, 2-16:1), mitochondrial membrane, EC 4.1.1.65
   H+ + phosphatidyl-L-serine (1-18:1, 2-16:1) => carbon dioxide + phosphatidylethanolamine (1-18:1, 2-16:1)  (mitochondrial membrane)
   Genes: COBRAProtein732 [PSD1]
   Evidence: PMID 22345606

497. PS decarboxylase (1-16:0, 2-18:1), mitochondrial membrane, EC 4.1.1.65
   H+ + phosphatidyl-L-serine (1-16:0, 2-18:1) => carbon dioxide + phosphatidylethanolamine (1-16:0, 2-18:1)  (mitochondrial membrane)
   Genes: COBRAProtein732 [PSD1]
   Evidence: PMID 22345606

498. PS decarboxylase (1-16:1, 2-18:1), mitochondrial membrane, EC 4.1.1.65
   H+ + phosphatidyl-L-serine (1-16:1, 2-18:1) => carbon dioxide + phosphatidylethanolamine (1-16:1, 2-18:1)  (mitochondrial membrane)
   Genes: COBRAProtein732 [PSD1]
   Evidence: PMID 22345606

499. PS decarboxylase (1-18:0, 2-18:1), mitochondrial membrane, EC 4.1.1.65
   H+ + phosphatidyl-L-serine (1-18:0, 2-18:1) => carbon dioxide + phosphatidylethanolamine (1-18:0, 2-18:1)  (mitochondrial membrane)
   Genes: COBRAProtein732 [PSD1]
   Evidence: PMID 22345606

500. PS decarboxylase (1-18:1, 2-18:1), mitochondrial membrane, EC 4.1.1.65
   H+ + phosphatidyl-L-serine (1-18:1, 2-18:1) => carbon dioxide + phosphatidylethanolamine (1-18:1, 2-18:1)  (mitochondrial membrane)
   Genes: COBRAProtein732 [PSD1]
   Evidence: PMID 22345606

501. PS decarboxylase (1-16:0, 2-16:1), Golgi membrane, EC 4.1.1.65
   phosphatidyl-L-serine (1-16:0, 2-16:1) + H+ => carbon dioxide + phosphatidylethanolamine (1-16:0, 2-16:1)  (Golgi membrane)
   Genes: COBRAProtein355 [PSD2]
   Evidence: PMID 22345606

502. PS decarboxylase (1-16:1, 2-16:1), Golgi membrane, EC 4.1.1.65
   H+ + phosphatidyl-L-serine (1-16:1, 2-16:1) => carbon dioxide + phosphatidylethanolamine (1-16:1, 2-16:1)  (Golgi membrane)
   Genes: COBRAProtein355 [PSD2]
   Evidence: PMID 22345606

503. PS decarboxylase (1-18:0, 2-16:1), Golgi membrane, EC 4.1.1.65
   H+ + phosphatidyl-L-serine (1-18:0, 2-16:1) => carbon dioxide + phosphatidylethanolamine (1-18:0, 2-16:1)  (Golgi membrane)
   Genes: COBRAProtein355 [PSD2]
   Evidence: PMID 22345606

504. PS decarboxylase (1-18:1, 2-16:1), Golgi membrane, EC 4.1.1.65
   H+ + phosphatidyl-L-serine (1-18:1, 2-16:1) => carbon dioxide + phosphatidylethanolamine (1-18:1, 2-16:1)  (Golgi membrane)
   Genes: COBRAProtein355 [PSD2]
   Evidence: PMID 22345606

505. PS decarboxylase (1-16:0, 2-18:1), Golgi membrane, EC 4.1.1.65
   H+ + phosphatidyl-L-serine (1-16:0, 2-18:1) => carbon dioxide + phosphatidylethanolamine (1-16:0, 2-18:1)  (Golgi membrane)
   Genes: COBRAProtein355 [PSD2]
   Evidence: PMID 22345606

506. PS decarboxylase (1-16:1, 2-18:1), Golgi membrane, EC 4.1.1.65
   H+ + phosphatidyl-L-serine (1-16:1, 2-18:1) => carbon dioxide + phosphatidylethanolamine (1-16:1, 2-18:1)  (Golgi membrane)
   Genes: COBRAProtein355 [PSD2]
   Evidence: PMID 22345606

507. PS decarboxylase (1-18:0, 2-18:1), Golgi membrane, EC 4.1.1.65
   H+ + phosphatidyl-L-serine (1-18:0, 2-18:1) => carbon dioxide + phosphatidylethanolamine (1-18:0, 2-18:1)  (Golgi membrane)
   Genes: COBRAProtein355 [PSD2]
   Evidence: PMID 22345606

508. PS decarboxylase (1-18:1, 2-18:1), Golgi membrane, EC 4.1.1.65
   H+ + phosphatidyl-L-serine (1-18:1, 2-18:1) => carbon dioxide + phosphatidylethanolamine (1-18:1, 2-18:1)  (Golgi membrane)
   Genes: COBRAProtein355 [PSD2]
   Evidence: PMID 22345606

509. PS decarboxylase (1-16:0, 2-16:1), vacuolar membrane, EC 4.1.1.65
   phosphatidyl-L-serine (1-16:0, 2-16:1) + H+ => carbon dioxide + phosphatidylethanolamine (1-16:0, 2-16:1)  (vacuolar membrane)
   Genes: COBRAProtein355 [PSD2]
   Evidence: PMID 22345606

510. PS decarboxylase (1-16:1, 2-16:1), vacuolar membrane, EC 4.1.1.65
   H+ + phosphatidyl-L-serine (1-16:1, 2-16:1) => carbon dioxide + phosphatidylethanolamine (1-16:1, 2-16:1)  (vacuolar membrane)
   Genes: COBRAProtein355 [PSD2]
   Evidence: PMID 22345606

511. PS decarboxylase (1-18:0, 2-16:1), vacuolar membrane, EC 4.1.1.65
   H+ + phosphatidyl-L-serine (1-18:0, 2-16:1) => carbon dioxide + phosphatidylethanolamine (1-18:0, 2-16:1)  (vacuolar membrane)
   Genes: COBRAProtein355 [PSD2]
   Evidence: PMID 22345606

512. PS decarboxylase (1-18:1, 2-16:1), vacuolar membrane, EC 4.1.1.65
   H+ + phosphatidyl-L-serine (1-18:1, 2-16:1) => carbon dioxide + phosphatidylethanolamine (1-18:1, 2-16:1)  (vacuolar membrane)
   Genes: COBRAProtein355 [PSD2]
   Evidence: PMID 22345606

513. PS decarboxylase (1-16:0, 2-18:1), vacuolar membrane, EC 4.1.1.65
   H+ + phosphatidyl-L-serine (1-16:0, 2-18:1) => carbon dioxide + phosphatidylethanolamine (1-16:0, 2-18:1)  (vacuolar membrane)
   Genes: COBRAProtein355 [PSD2]
   Evidence: PMID 22345606

514. PS decarboxylase (1-16:1, 2-18:1), vacuolar membrane, EC 4.1.1.65
   H+ + phosphatidyl-L-serine (1-16:1, 2-18:1) => carbon dioxide + phosphatidylethanolamine (1-16:1, 2-18:1)  (vacuolar membrane)
   Genes: COBRAProtein355 [PSD2]
   Evidence: PMID 22345606

515. PS decarboxylase (1-18:0, 2-18:1), vacuolar membrane, EC 4.1.1.65
   H+ + phosphatidyl-L-serine (1-18:0, 2-18:1) => carbon dioxide + phosphatidylethanolamine (1-18:0, 2-18:1)  (vacuolar membrane)
   Genes: COBRAProtein355 [PSD2]
   Evidence: PMID 22345606

516. PS decarboxylase (1-18:1, 2-18:1), vacuolar membrane, EC 4.1.1.65
   H+ + phosphatidyl-L-serine (1-18:1, 2-18:1) => carbon dioxide + phosphatidylethanolamine (1-18:1, 2-18:1)  (vacuolar membrane)
   Genes: COBRAProtein355 [PSD2]
   Evidence: PMID 22345606

517. PC phospholipase D (1-16:0, 2-16:1), cell envelope, EC 3.1.4.4
   phosphatidylcholine (1-16:0, 2-16:1) + H2O => choline + H+ + phosphatidate (1-16:0, 2-16:1)  (cell envelope)
   Genes: COBRAProtein558 [SPO14]
   Evidence: PMID 22345606

518. PC phospholipase D (1-16:1, 2-16:1), cell envelope, EC 3.1.4.4
   H2O + phosphatidylcholine (1-16:1, 2-16:1) => choline + H+ + phosphatidate (1-16:1, 2-16:1)  (cell envelope)
   Genes: COBRAProtein558 [SPO14]
   Evidence: PMID 22345606

519. PC phospholipase D (1-18:0, 2-16:1), cell envelope, EC 3.1.4.4
   H2O + phosphatidylcholine (1-18:0, 2-16:1) => choline + H+ + phosphatidate (1-18:0, 2-16:1)  (cell envelope)
   Genes: COBRAProtein558 [SPO14]
   Evidence: PMID 22345606

520. PC phospholipase D (1-18:1, 2-16:1), cell envelope, EC 3.1.4.4
   H2O + phosphatidylcholine (1-18:1, 2-16:1) => choline + H+ + phosphatidate (1-18:1, 2-16:1)  (cell envelope)
   Genes: COBRAProtein558 [SPO14]
   Evidence: PMID 22345606

521. PC phospholipase D (1-16:0, 2-18:1), cell envelope, EC 3.1.4.4
   H2O + phosphatidylcholine (1-16:0, 2-18:1) => choline + H+ + phosphatidate (1-16:0, 2-18:1)  (cell envelope)
   Genes: COBRAProtein558 [SPO14]
   Evidence: PMID 22345606

522. PC phospholipase D (1-16:1, 2-18:1), cell envelope, EC 3.1.4.4
   H2O + phosphatidylcholine (1-16:1, 2-18:1) => choline + H+ + phosphatidate (1-16:1, 2-18:1)  (cell envelope)
   Genes: COBRAProtein558 [SPO14]
   Evidence: PMID 22345606

523. PC phospholipase D (1-18:0, 2-18:1), cell envelope, EC 3.1.4.4
   H2O + phosphatidylcholine (1-18:0, 2-18:1) => choline + H+ + phosphatidate (1-18:0, 2-18:1)  (cell envelope)
   Genes: COBRAProtein558 [SPO14]
   Evidence: PMID 22345606

524. PC phospholipase D (1-18:1, 2-18:1), cell envelope, EC 3.1.4.4
   H2O + phosphatidylcholine (1-18:1, 2-18:1) => choline + H+ + phosphatidate (1-18:1, 2-18:1)  (cell envelope)
   Genes: COBRAProtein558 [SPO14]
   Evidence: PMID 22345606

525. DGPP phosphatase (1-16:0, 2-16:1), vacuolar membrane, EC 3.1.3.4, 3.1.3.81
   H2O + 1,2-diacylglycerol 3-diphosphate (1-16:0, 2-16:1) => phosphatidate (1-16:0, 2-16:1) + phosphate + H+  (vacuolar membrane)
   Genes: COBRAProtein192 [DPP1]
   Evidence: PMID 22345606

526. PA phosphatase (1-16:0, 2-16:1), vacuolar membrane, EC 3.1.3.4, 3.1.3.81
   phosphatidate (1-16:0, 2-16:1) + H2O => phosphate + diglyceride (1-16:0, 2-16:1)  (vacuolar membrane)
   Genes: COBRAProtein192 [DPP1]
   Evidence: PMID 22345606

527. DGPP phosphatase (1-16:1, 2-16:1), vacuolar membrane, EC 3.1.3.4, 3.1.3.81
   H2O + 1,2-diacylglycerol 3-diphosphate (1-16:1, 2-16:1) => phosphate + phosphatidate (1-16:1, 2-16:1) + H+  (vacuolar membrane)
   Genes: COBRAProtein192 [DPP1]
   Evidence: PMID 22345606

528. PA phosphatase (1-16:1, 2-16:1), vacuolar membrane, EC 3.1.3.4, 3.1.3.81
   H2O + phosphatidate (1-16:1, 2-16:1) => phosphate + diglyceride (1-16:1, 2-16:1)  (vacuolar membrane)
   Genes: COBRAProtein192 [DPP1]
   Evidence: PMID 22345606

529. DGPP phosphatase (1-18:0, 2-16:1), vacuolar membrane, EC 3.1.3.4, 3.1.3.81
   H2O + 1,2-diacylglycerol 3-diphosphate (1-18:0, 2-16:1) => phosphate + phosphatidate (1-18:0, 2-16:1) + H+  (vacuolar membrane)
   Genes: COBRAProtein192 [DPP1]
   Evidence: PMID 22345606

530. PA phosphatase (1-18:0, 2-16:1), vacuolar membrane, EC 3.1.3.4, 3.1.3.81
   H2O + phosphatidate (1-18:0, 2-16:1) => phosphate + diglyceride (1-18:0, 2-16:1)  (vacuolar membrane)
   Genes: COBRAProtein192 [DPP1]
   Evidence: PMID 22345606

531. DGPP phosphatase (1-18:1, 2-16:1), vacuolar membrane, EC 3.1.3.4, 3.1.3.81
   H2O + 1,2-diacylglycerol 3-diphosphate (1-18:1, 2-16:1) => phosphate + phosphatidate (1-18:1, 2-16:1) + H+  (vacuolar membrane)
   Genes: COBRAProtein192 [DPP1]
   Evidence: PMID 22345606

532. PA phosphatase (1-18:1, 2-16:1), vacuolar membrane, EC 3.1.3.4, 3.1.3.81
   H2O + phosphatidate (1-18:1, 2-16:1) => phosphate + diglyceride (1-18:1, 2-16:1)  (vacuolar membrane)
   Genes: COBRAProtein192 [DPP1]
   Evidence: PMID 22345606

533. DGPP phosphatase (1-16:0, 2-18:1), vacuolar membrane, EC 3.1.3.4, 3.1.3.81
   H2O + 1,2-diacylglycerol 3-diphosphate (1-16:0, 2-18:1) => phosphate + phosphatidate (1-16:0, 2-18:1) + H+  (vacuolar membrane)
   Genes: COBRAProtein192 [DPP1]
   Evidence: PMID 22345606

534. PA phosphatase (1-16:0, 2-18:1), vacuolar membrane, EC 3.1.3.4, 3.1.3.81
   H2O + phosphatidate (1-16:0, 2-18:1) => phosphate + diglyceride (1-16:0, 2-18:1)  (vacuolar membrane)
   Genes: COBRAProtein192 [DPP1]
   Evidence: PMID 22345606

535. DGPP phosphatase (1-16:1, 2-18:1), vacuolar membrane, EC 3.1.3.4, 3.1.3.81
   H2O + 1,2-diacylglycerol 3-diphosphate (1-16:1, 2-18:1) => phosphate + phosphatidate (1-16:1, 2-18:1) + H+  (vacuolar membrane)
   Genes: COBRAProtein192 [DPP1]
   Evidence: PMID 22345606

536. PA phosphatase (1-16:1, 2-18:1), vacuolar membrane, EC 3.1.3.4, 3.1.3.81
   H2O + phosphatidate (1-16:1, 2-18:1) => phosphate + diglyceride (1-16:1, 2-18:1)  (vacuolar membrane)
   Genes: COBRAProtein192 [DPP1]
   Evidence: PMID 22345606

537. DGPP phosphatase (1-18:0, 2-18:1), vacuolar membrane, EC 3.1.3.4, 3.1.3.81
   H2O + 1,2-diacylglycerol 3-diphosphate (1-18:0, 2-18:1) => phosphate + phosphatidate (1-18:0, 2-18:1) + H+  (vacuolar membrane)
   Genes: COBRAProtein192 [DPP1]
   Evidence: PMID 22345606

538. PA phosphatase (1-18:0, 2-18:1), vacuolar membrane, EC 3.1.3.4, 3.1.3.81
   H2O + phosphatidate (1-18:0, 2-18:1) => phosphate + diglyceride (1-18:0, 2-18:1)  (vacuolar membrane)
   Genes: COBRAProtein192 [DPP1]
   Evidence: PMID 22345606

539. DGPP phosphatase (1-18:1, 2-18:1), vacuolar membrane, EC 3.1.3.4, 3.1.3.81
   H2O + 1,2-diacylglycerol 3-diphosphate (1-18:1, 2-18:1) => phosphate + phosphatidate (1-18:1, 2-18:1) + H+  (vacuolar membrane)
   Genes: COBRAProtein192 [DPP1]
   Evidence: PMID 22345606

540. PA phosphatase (1-18:1, 2-18:1), vacuolar membrane, EC 3.1.3.4, 3.1.3.81
   H2O + phosphatidate (1-18:1, 2-18:1) => phosphate + diglyceride (1-18:1, 2-18:1)  (vacuolar membrane)
   Genes: COBRAProtein192 [DPP1]
   Evidence: PMID 22345606

541. lysoPA phosphatase (16:0), vacuolar membrane, EC 3.1.3.4, 3.1.3.81
   H2O + 1-acyl-sn-glycerol 3-phosphate (16:0) => phosphate + 1-monoglyceride (16:0)  (vacuolar membrane)
   Genes: COBRAProtein192 [DPP1]
   Evidence: PMID 22345606

542. lysoPA phosphatase (16:1), vacuolar membrane, EC 3.1.3.4, 3.1.3.81
   H2O + 1-acyl-sn-glycerol 3-phosphate (16:1) => phosphate + 1-monoglyceride (16:1)  (vacuolar membrane)
   Genes: COBRAProtein192 [DPP1]
   Evidence: PMID 22345606

543. lysoPA phosphatase (18:0), vacuolar membrane, EC 3.1.3.4, 3.1.3.81
   H2O + 1-acyl-sn-glycerol 3-phosphate (18:0) => phosphate + 1-monoglyceride (18:0)  (vacuolar membrane)
   Genes: COBRAProtein192 [DPP1]
   Evidence: PMID 22345606

544. lysoPA phosphatase (18:1), vacuolar membrane, EC 3.1.3.4, 3.1.3.81
   H2O + 1-acyl-sn-glycerol 3-phosphate (18:1) => phosphate + 1-monoglyceride (18:1)  (vacuolar membrane)
   Genes: COBRAProtein192 [DPP1]
   Evidence: PMID 22345606

545. TAG lipase (1-16:0, 2-16:1, 3-16:0), lipid particle, EC 3.1.1.-, 3.1.1.3
   triglyceride (1-16:0, 2-16:1, 3-16:0) + H2O => H+ + palmitate + diglyceride (1-16:0, 2-16:1)  (lipid particle)
   Genes: COBRAProtein78 [LDH1] or COBRAProtein569 [TGL4] or COBRAProtein713 [TGL3] or COBRAProtein793 [TGL5] or COBRAProtein957 [ATG15]
   Evidence: PMID 22345606

546. TAG lipase (1-16:0, 2-16:1, 3-16:1), lipid particle, EC 3.1.1.-, 3.1.1.3
   triglyceride (1-16:0, 2-16:1, 3-16:1) + H2O => H+ + palmitoleate + diglyceride (1-16:0, 2-16:1)  (lipid particle)
   Genes: COBRAProtein78 [LDH1] or COBRAProtein569 [TGL4] or COBRAProtein713 [TGL3] or COBRAProtein793 [TGL5]
   Evidence: PMID 22345606

547. TAG lipase (1-16:0, 2-16:1, 3-18:0), lipid particle, EC 3.1.1.-, 3.1.1.3
   triglyceride (1-16:0, 2-16:1, 3-18:0) + H2O => H+ + stearate + diglyceride (1-16:0, 2-16:1)  (lipid particle)
   Genes: COBRAProtein78 [LDH1] or COBRAProtein569 [TGL4] or COBRAProtein713 [TGL3] or COBRAProtein793 [TGL5]
   Evidence: PMID 22345606

548. TAG lipase (1-16:0, 2-16:1, 3-18:1), lipid particle, EC 3.1.1.-, 3.1.1.3
   triglyceride (1-16:0, 2-16:1, 3-18:1) + H2O => H+ + oleate + diglyceride (1-16:0, 2-16:1)  (lipid particle)
   Genes: COBRAProtein78 [LDH1] or COBRAProtein569 [TGL4] or COBRAProtein713 [TGL3] or COBRAProtein793 [TGL5]
   Evidence: PMID 22345606

549. TAG lipase (1-16:1, 2-16:1, 3-16:0), lipid particle, EC 3.1.1.-, 3.1.1.3
   triglyceride (1-16:1, 2-16:1, 3-16:0) + H2O => H+ + palmitate + diglyceride (1-16:1, 2-16:1)  (lipid particle)
   Genes: COBRAProtein78 [LDH1] or COBRAProtein569 [TGL4] or COBRAProtein713 [TGL3] or COBRAProtein793 [TGL5]
   Evidence: PMID 22345606

550. TAG lipase (1-16:1, 2-16:1, 3-16:1), lipid particle, EC 3.1.1.-, 3.1.1.3
   triglyceride (1-16:1, 2-16:1, 3-16:1) + H2O => H+ + palmitoleate + diglyceride (1-16:1, 2-16:1)  (lipid particle)
   Genes: COBRAProtein78 [LDH1] or COBRAProtein569 [TGL4] or COBRAProtein713 [TGL3] or COBRAProtein793 [TGL5]
   Evidence: PMID 22345606

551. TAG lipase (1-16:1, 2-16:1, 3-18:0), lipid particle, EC 3.1.1.-, 3.1.1.3
   triglyceride (1-16:1, 2-16:1, 3-18:0) + H2O => H+ + stearate + diglyceride (1-16:1, 2-16:1)  (lipid particle)
   Genes: COBRAProtein78 [LDH1] or COBRAProtein569 [TGL4] or COBRAProtein713 [TGL3] or COBRAProtein793 [TGL5]
   Evidence: PMID 22345606

552. TAG lipase (1-16:1, 2-16:1, 3-18:1), lipid particle, EC 3.1.1.-, 3.1.1.3
   triglyceride (1-16:1, 2-16:1, 3-18:1) + H2O => H+ + oleate + diglyceride (1-16:1, 2-16:1)  (lipid particle)
   Genes: COBRAProtein78 [LDH1] or COBRAProtein569 [TGL4] or COBRAProtein713 [TGL3] or COBRAProtein793 [TGL5]
   Evidence: PMID 22345606

553. TAG lipase (1-18:0, 2-16:1, 3-16:0), lipid particle, EC 3.1.1.-, 3.1.1.3
   triglyceride (1-18:0, 2-16:1, 3-16:0) + H2O => H+ + palmitate + diglyceride (1-18:0, 2-16:1)  (lipid particle)
   Genes: COBRAProtein78 [LDH1] or COBRAProtein569 [TGL4] or COBRAProtein713 [TGL3] or COBRAProtein793 [TGL5]
   Evidence: PMID 22345606

554. TAG lipase (1-18:0, 2-16:1, 3-16:1), lipid particle, EC 3.1.1.-, 3.1.1.3
   triglyceride (1-18:0, 2-16:1, 3-16:1) + H2O => H+ + palmitoleate + diglyceride (1-18:0, 2-16:1)  (lipid particle)
   Genes: COBRAProtein78 [LDH1] or COBRAProtein569 [TGL4] or COBRAProtein713 [TGL3] or COBRAProtein793 [TGL5]
   Evidence: PMID 22345606

555. TAG lipase (1-18:0, 2-16:1, 3-18:0), lipid particle, EC 3.1.1.-, 3.1.1.3
   triglyceride (1-18:0, 2-16:1, 3-18:0) + H2O => H+ + stearate + diglyceride (1-18:0, 2-16:1)  (lipid particle)
   Genes: COBRAProtein78 [LDH1] or COBRAProtein569 [TGL4] or COBRAProtein713 [TGL3] or COBRAProtein793 [TGL5]
   Evidence: PMID 22345606

556. TAG lipase (1-18:0, 2-16:1, 3-18:1), lipid particle, EC 3.1.1.-, 3.1.1.3
   triglyceride (1-18:0, 2-16:1, 3-18:1) + H2O => H+ + oleate + diglyceride (1-18:0, 2-16:1)  (lipid particle)
   Genes: COBRAProtein78 [LDH1] or COBRAProtein569 [TGL4] or COBRAProtein713 [TGL3] or COBRAProtein793 [TGL5]
   Evidence: PMID 22345606

557. TAG lipase (1-18:1, 2-16:1, 3-16:0), lipid particle, EC 3.1.1.-, 3.1.1.3
   triglyceride (1-18:1, 2-16:1, 3-16:0) + H2O => H+ + palmitate + diglyceride (1-18:1, 2-16:1)  (lipid particle)
   Genes: COBRAProtein78 [LDH1] or COBRAProtein569 [TGL4] or COBRAProtein713 [TGL3] or COBRAProtein793 [TGL5]
   Evidence: PMID 22345606

558. TAG lipase (1-18:1, 2-16:1, 3-16:1), lipid particle, EC 3.1.1.-, 3.1.1.3
   triglyceride (1-18:1, 2-16:1, 3-16:1) + H2O => H+ + palmitoleate + diglyceride (1-18:1, 2-16:1)  (lipid particle)
   Genes: COBRAProtein78 [LDH1] or COBRAProtein569 [TGL4] or COBRAProtein713 [TGL3] or COBRAProtein793 [TGL5]
   Evidence: PMID 22345606

559. TAG lipase (1-18:1, 2-16:1, 3-18:0), lipid particle, EC 3.1.1.-, 3.1.1.3
   triglyceride (1-18:1, 2-16:1, 3-18:0) + H2O => H+ + stearate + diglyceride (1-18:1, 2-16:1)  (lipid particle)
   Genes: COBRAProtein78 [LDH1] or COBRAProtein569 [TGL4] or COBRAProtein713 [TGL3] or COBRAProtein793 [TGL5]
   Evidence: PMID 22345606

560. TAG lipase (1-18:1, 2-16:1, 3-18:1), lipid particle, EC 3.1.1.-, 3.1.1.3
   triglyceride (1-18:1, 2-16:1, 3-18:1) + H2O => H+ + oleate + diglyceride (1-18:1, 2-16:1)  (lipid particle)
   Genes: COBRAProtein78 [LDH1] or COBRAProtein569 [TGL4] or COBRAProtein713 [TGL3] or COBRAProtein793 [TGL5]
   Evidence: PMID 22345606

561. TAG lipase (1-16:0, 2-18:1, 3-16:0), lipid particle, EC 3.1.1.-, 3.1.1.3
   triglyceride (1-16:0, 2-18:1, 3-16:0) + H2O => H+ + palmitate + diglyceride (1-16:0, 2-18:1)  (lipid particle)
   Genes: COBRAProtein78 [LDH1] or COBRAProtein569 [TGL4] or COBRAProtein713 [TGL3] or COBRAProtein793 [TGL5]
   Evidence: PMID 22345606

562. TAG lipase (1-16:0, 2-18:1, 3-16:1), lipid particle, EC 3.1.1.-, 3.1.1.3
   triglyceride (1-16:0, 2-18:1, 3-16:1) + H2O => H+ + palmitoleate + diglyceride (1-16:0, 2-18:1)  (lipid particle)
   Genes: COBRAProtein78 [LDH1] or COBRAProtein569 [TGL4] or COBRAProtein713 [TGL3] or COBRAProtein793 [TGL5]
   Evidence: PMID 22345606

563. TAG lipase (1-16:0, 2-18:1, 3-18:0), lipid particle, EC 3.1.1.-, 3.1.1.3
   triglyceride (1-16:0, 2-18:1, 3-18:0) + H2O => H+ + stearate + diglyceride (1-16:0, 2-18:1)  (lipid particle)
   Genes: COBRAProtein78 [LDH1] or COBRAProtein569 [TGL4] or COBRAProtein713 [TGL3] or COBRAProtein793 [TGL5]
   Evidence: PMID 22345606

564. TAG lipase (1-16:0, 2-18:1, 3-18:1), lipid particle, EC 3.1.1.-, 3.1.1.3
   triglyceride (1-16:0, 2-18:1, 3-18:1) + H2O => H+ + oleate + diglyceride (1-16:0, 2-18:1)  (lipid particle)
   Genes: COBRAProtein78 [LDH1] or COBRAProtein569 [TGL4] or COBRAProtein713 [TGL3] or COBRAProtein793 [TGL5]
   Evidence: PMID 22345606

565. TAG lipase (1-16:1, 2-18:1, 3-16:0), lipid particle, EC 3.1.1.-, 3.1.1.3
   triglyceride (1-16:1, 2-18:1, 3-16:0) + H2O => H+ + palmitate + diglyceride (1-16:1, 2-18:1)  (lipid particle)
   Genes: COBRAProtein78 [LDH1] or COBRAProtein569 [TGL4] or COBRAProtein713 [TGL3] or COBRAProtein793 [TGL5]
   Evidence: PMID 22345606

566. TAG lipase (1-16:1, 2-18:1, 3-16:1), lipid particle, EC 3.1.1.-, 3.1.1.3
   triglyceride (1-16:1, 2-18:1, 3-16:1) + H2O => H+ + palmitoleate + diglyceride (1-16:1, 2-18:1)  (lipid particle)
   Genes: COBRAProtein78 [LDH1] or COBRAProtein569 [TGL4] or COBRAProtein713 [TGL3] or COBRAProtein793 [TGL5]
   Evidence: PMID 22345606

567. TAG lipase (1-16:1, 2-18:1, 3-18:0), lipid particle, EC 3.1.1.-, 3.1.1.3
   triglyceride (1-16:1, 2-18:1, 3-18:0) + H2O => H+ + stearate + diglyceride (1-16:1, 2-18:1)  (lipid particle)
   Genes: COBRAProtein78 [LDH1] or COBRAProtein569 [TGL4] or COBRAProtein713 [TGL3] or COBRAProtein793 [TGL5]
   Evidence: PMID 22345606

568. TAG lipase (1-16:1, 2-18:1, 3-18:1), lipid particle, EC 3.1.1.-, 3.1.1.3
   triglyceride (1-16:1, 2-18:1, 3-18:1) + H2O => H+ + oleate + diglyceride (1-16:1, 2-18:1)  (lipid particle)
   Genes: COBRAProtein78 [LDH1] or COBRAProtein569 [TGL4] or COBRAProtein713 [TGL3] or COBRAProtein793 [TGL5]
   Evidence: PMID 22345606

569. TAG lipase (1-18:0, 2-18:1, 3-16:0), lipid particle, EC 3.1.1.-, 3.1.1.3
   triglyceride (1-18:0, 2-18:1, 3-16:0) + H2O => H+ + palmitate + diglyceride (1-18:0, 2-18:1)  (lipid particle)
   Genes: COBRAProtein78 [LDH1] or COBRAProtein569 [TGL4] or COBRAProtein713 [TGL3] or COBRAProtein793 [TGL5]
   Evidence: PMID 22345606

570. TAG lipase (1-18:0, 2-18:1, 3-16:1), lipid particle, EC 3.1.1.-, 3.1.1.3
   triglyceride (1-18:0, 2-18:1, 3-16:1) + H2O => H+ + palmitoleate + diglyceride (1-18:0, 2-18:1)  (lipid particle)
   Genes: COBRAProtein78 [LDH1] or COBRAProtein569 [TGL4] or COBRAProtein713 [TGL3] or COBRAProtein793 [TGL5]
   Evidence: PMID 22345606

571. TAG lipase (1-18:0, 2-18:1, 3-18:0), lipid particle, EC 3.1.1.-, 3.1.1.3
   triglyceride (1-18:0, 2-18:1, 3-18:0) + H2O => H+ + stearate + diglyceride (1-18:0, 2-18:1)  (lipid particle)
   Genes: COBRAProtein78 [LDH1] or COBRAProtein569 [TGL4] or COBRAProtein713 [TGL3] or COBRAProtein793 [TGL5]
   Evidence: PMID 22345606

572. TAG lipase (1-18:0, 2-18:1, 3-18:1), lipid particle, EC 3.1.1.-, 3.1.1.3
   triglyceride (1-18:0, 2-18:1, 3-18:1) + H2O => H+ + oleate + diglyceride (1-18:0, 2-18:1)  (lipid particle)
   Genes: COBRAProtein78 [LDH1] or COBRAProtein569 [TGL4] or COBRAProtein713 [TGL3] or COBRAProtein793 [TGL5]
   Evidence: PMID 22345606

573. TAG lipase (1-18:1, 2-18:1, 3-16:0), lipid particle, EC 3.1.1.-, 3.1.1.3
   triglyceride (1-18:1, 2-18:1, 3-16:0) + H2O => H+ + palmitate + diglyceride (1-18:1, 2-18:1)  (lipid particle)
   Genes: COBRAProtein78 [LDH1] or COBRAProtein569 [TGL4] or COBRAProtein713 [TGL3] or COBRAProtein793 [TGL5]
   Evidence: PMID 22345606

574. TAG lipase (1-18:1, 2-18:1, 3-16:1), lipid particle, EC 3.1.1.-, 3.1.1.3
   triglyceride (1-18:1, 2-18:1, 3-16:1) + H2O => H+ + palmitoleate + diglyceride (1-18:1, 2-18:1)  (lipid particle)
   Genes: COBRAProtein78 [LDH1] or COBRAProtein569 [TGL4] or COBRAProtein713 [TGL3] or COBRAProtein793 [TGL5]
   Evidence: PMID 22345606

575. TAG lipase (1-18:1, 2-18:1, 3-18:0), lipid particle, EC 3.1.1.-, 3.1.1.3
   triglyceride (1-18:1, 2-18:1, 3-18:0) + H2O => H+ + stearate + diglyceride (1-18:1, 2-18:1)  (lipid particle)
   Genes: COBRAProtein78 [LDH1] or COBRAProtein569 [TGL4] or COBRAProtein713 [TGL3] or COBRAProtein793 [TGL5]
   Evidence: PMID 22345606

576. TAG lipase (1-18:1, 2-18:1, 3-18:1), lipid particle, EC 3.1.1.-, 3.1.1.3
   triglyceride (1-18:1, 2-18:1, 3-18:1) + H2O => H+ + oleate + diglyceride (1-18:1, 2-18:1)  (lipid particle)
   Genes: COBRAProtein78 [LDH1] or COBRAProtein569 [TGL4] or COBRAProtein713 [TGL3] or COBRAProtein793 [TGL5]
   Evidence: PMID 22345606

577. PC phospholipase A2 (1-16:0, 2-16:1), lipid particle, EC 3.1.1.3
   H2O + phosphatidylcholine (1-16:0, 2-16:1) => H+ + palmitoleate + 1-acylglycerophosphocholine (16:0)  (lipid particle)
   Genes: COBRAProtein569 [TGL4]
   Evidence: PMID 22345606

578. PC phospholipase A2 (1-16:1, 2-16:1), lipid particle, EC 3.1.1.3
   H2O + phosphatidylcholine (1-16:1, 2-16:1) => H+ + palmitoleate + 1-acylglycerophosphocholine (16:1)  (lipid particle)
   Genes: COBRAProtein569 [TGL4]
   Evidence: PMID 22345606

579. PC phospholipase A2 (1-18:0, 2-16:1), lipid particle, EC 3.1.1.3
   H2O + phosphatidylcholine (1-18:0, 2-16:1) => H+ + palmitoleate + 1-acylglycerophosphocholine (18:0)  (lipid particle)
   Genes: COBRAProtein569 [TGL4]
   Evidence: PMID 22345606

580. PC phospholipase A2 (1-18:1, 2-16:1), lipid particle, EC 3.1.1.3
   H2O + phosphatidylcholine (1-18:1, 2-16:1) => H+ + palmitoleate + 1-acylglycerophosphocholine (18:1)  (lipid particle)
   Genes: COBRAProtein569 [TGL4]
   Evidence: PMID 22345606

581. PC phospholipase A2 (1-16:0, 2-18:1), lipid particle, EC 3.1.1.3
   H2O + phosphatidylcholine (1-16:0, 2-18:1) => H+ + oleate + 1-acylglycerophosphocholine (16:0)  (lipid particle)
   Genes: COBRAProtein569 [TGL4]
   Evidence: PMID 22345606

582. PC phospholipase A2 (1-16:1, 2-18:1), lipid particle, EC 3.1.1.3
   H2O + phosphatidylcholine (1-16:1, 2-18:1) => H+ + oleate + 1-acylglycerophosphocholine (16:1)  (lipid particle)
   Genes: COBRAProtein569 [TGL4]
   Evidence: PMID 22345606

583. PC phospholipase A2 (1-18:0, 2-18:1), lipid particle, EC 3.1.1.3
   H2O + phosphatidylcholine (1-18:0, 2-18:1) => H+ + oleate + 1-acylglycerophosphocholine (18:0)  (lipid particle)
   Genes: COBRAProtein569 [TGL4]
   Evidence: PMID 22345606

584. PC phospholipase A2 (1-18:1, 2-18:1), lipid particle, EC 3.1.1.3
   H2O + phosphatidylcholine (1-18:1, 2-18:1) => H+ + oleate + 1-acylglycerophosphocholine (18:1)  (lipid particle)
   Genes: COBRAProtein569 [TGL4]
   Evidence: PMID 22345606

585. PE phospholipase A2 (1-16:0, 2-16:1), lipid particle, EC 3.1.1.3
   H2O + phosphatidylethanolamine (1-16:0, 2-16:1) => H+ + palmitoleate + 1-acylglycerophosphoethanolamine (16:0)  (lipid particle)
   Genes: COBRAProtein569 [TGL4]
   Evidence: PMID 22345606

586. PE phospholipase A2 (1-16:1, 2-16:1), lipid particle, EC 3.1.1.3
   H2O + phosphatidylethanolamine (1-16:1, 2-16:1) => H+ + palmitoleate + 1-acylglycerophosphoethanolamine (16:1)  (lipid particle)
   Genes: COBRAProtein569 [TGL4]
   Evidence: PMID 22345606

587. PE phospholipase A2 (1-18:0, 2-16:1), lipid particle, EC 3.1.1.3
   H2O + phosphatidylethanolamine (1-18:0, 2-16:1) => H+ + palmitoleate + 1-acylglycerophosphoethanolamine (18:0)  (lipid particle)
   Genes: COBRAProtein569 [TGL4]
   Evidence: PMID 22345606

588. PE phospholipase A2 (1-18:1, 2-16:1), lipid particle, EC 3.1.1.3
   H2O + phosphatidylethanolamine (1-18:1, 2-16:1) => H+ + palmitoleate + 1-acylglycerophosphoethanolamine (18:1)  (lipid particle)
   Genes: COBRAProtein569 [TGL4]
   Evidence: PMID 22345606

589. PE phospholipase A2 (1-16:0, 2-18:1), lipid particle, EC 3.1.1.3
   H2O + phosphatidylethanolamine (1-16:0, 2-18:1) => H+ + oleate + 1-acylglycerophosphoethanolamine (16:0)  (lipid particle)
   Genes: COBRAProtein569 [TGL4]
   Evidence: PMID 22345606

590. PE phospholipase A2 (1-16:1, 2-18:1), lipid particle, EC 3.1.1.3
   H2O + phosphatidylethanolamine (1-16:1, 2-18:1) => H+ + oleate + 1-acylglycerophosphoethanolamine (16:1)  (lipid particle)
   Genes: COBRAProtein569 [TGL4]
   Evidence: PMID 22345606

591. PE phospholipase A2 (1-18:0, 2-18:1), lipid particle, EC 3.1.1.3
   H2O + phosphatidylethanolamine (1-18:0, 2-18:1) => H+ + oleate + 1-acylglycerophosphoethanolamine (18:0)  (lipid particle)
   Genes: COBRAProtein569 [TGL4]
   Evidence: PMID 22345606

592. PE phospholipase A2 (1-18:1, 2-18:1), lipid particle, EC 3.1.1.3
   H2O + phosphatidylethanolamine (1-18:1, 2-18:1) => H+ + oleate + 1-acylglycerophosphoethanolamine (18:1)  (lipid particle)
   Genes: COBRAProtein569 [TGL4]
   Evidence: PMID 22345606

593. raffinose invertase, EC 5.3.1.16
   raffinose => D-fructose + melibiose  (extracellular)
   Genes: COBRAProtein434 [HIS6]
   Evidence: PMID 4967422

594. asparagine synthase (glutamine-hydrolysing), EC 6.3.5.4
   ATP + H2O + L-aspartate + L-glutamine => AMP + diphosphate + H+ + L-asparagine + L-glutamate  (cytoplasm)
   Genes: COBRAProtein350 [ASN2] or COBRAProtein901 [ASN1]
   Evidence: PMID 9881155

595. L-asparaginase, EC 3.5.1.1
   H2O + L-asparagine => ammonium + L-aspartate  (cytoplasm)
   Genes: COBRAProtein201 [ASP1]
   Evidence: PMID 8026756

596. aspartate kinase, EC 2.7.2.4
   ATP + L-aspartate => 4-phospho-L-aspartate + ADP  (cytoplasm)
   Genes: COBRAProtein263 [HOM3]
   Evidence: PMID 9315655

597. aspartate-semialdehyde dehydrogenase, EC 1.2.1.11
   4-phospho-L-aspartate + H+ + NADPH => L-aspartate 4-semialdehyde + NADP(+) + phosphate  (cytoplasm)
   Genes: COBRAProtein177 [HOM2]
   Evidence: PMID 2570346

598. homoserine dehydrogenase (NADH), EC 1.1.1.3
   H+ + L-aspartate 4-semialdehyde + NADH => L-homoserine + NAD  (cytoplasm)
   Genes: COBRAProtein511 [HOM6]
   Evidence: PMID 8500624, 11341914

599. homoserine kinase, EC 2.7.1.39
   ATP + L-homoserine => ADP + H+ + O-phospho-L-homoserine  (cytoplasm)
   Genes: COBRAProtein399 [THR1]
   Evidence: PMID 8973190

600. threonine synthase, EC 4.2.3.1
   H2O + O-phospho-L-homoserine => L-threonine + phosphate  (cytoplasm)
   Genes: COBRAProtein119 [THR4]
   Evidence: PMID 8082795

601. L-threonine deaminase, EC 4.3.1.17, 4.3.1.19
   L-threonine => 2-oxobutanoate + ammonium  (cytoplasm)
   Genes: COBRAProtein107 [CHA1]
   Evidence: PMID 1628804

602. threonine aldolase, EC 4.1.2.48
   L-threonine => acetaldehyde + L-glycine  (cytoplasm)
   Genes: COBRAProtein246 [GLY1]
   Evidence: PMID 9151955

603. homoserine dehydrogenase (NADP), EC 1.1.1.3
   H+ + L-aspartate 4-semialdehyde + NADPH => L-homoserine + NADP(+)  (cytoplasm)
   Genes: COBRAProtein511 [HOM6]
   Evidence: PMID 8500624

604. glycerol-3-phosphate dehydrogenase (fad), EC 1.1.5.3
   FAD + glycerol 3-phosphate => dihydroxyacetone phosphate + FADH2  (mitochondrion)
   Genes: COBRAProtein449 [GUT2]

605. glycerol-3-phosphate dehydrogenase (NAD), EC 1.1.1.8
   dihydroxyacetone phosphate + H+ + NADH => glycerol 3-phosphate + NAD  (mitochondrion)
   Genes: COBRAProtein770 [GPD2]